S-adenosyl-L-methionine cycle I in Streptococcus salivarius
Subsystem of Generated by homology with MetaCyc database (JunGeng/Microbiota-D3), a genome-scale metabolic model of Streptococcus salivarius. It holds 3 reactions and 3 genes.

- S-adenosyl-L-homocysteine + H2O -> adenine + S-ribosyl-L-homocysteine in the system. S-adenosylhomocysteine nucleosidase (EC 3.2.2.9), encoded by WP_002886153.1. Rhea 17806; KEGG R00194.
- S-ribosyl-L-homocysteine -> autoinducer 2 + L-homocysteine in the system. S-ribosylhomocysteine lyase (EC 4.4.1.21), encoded by WP_002885585.1. Rhea 17754; KEGG R01291.
- 5-methyltetrahydropteroyl tri-L-glutamate + L-homocysteine <-> tetrahydropteroyl tri-L-glutamate + L-methionine in the system. cobalamin-independent homocysteine transmethylase;cobalamin-independent methionine synthase;5-methyltetrahydropteroyltriglutamate:homocysteine S-methyltransferase;homocysteine methyltransferase (EC 2.1.1.14), encoded by WP_038676172.1. Rhea 21199; KEGG R04405.